AGORA2 Ruminiclostridium nov ERR2221177: Cell wall biosynthesis
Organism: Ruminiclostridium nov ERR2221177
38 reactions and 16 genes.

- N-Acetyl-beta-D-mannosaminyl-1,4-N-acetyl-D- glucosaminyldiphosphoundecaprenol + 45 CDPglycerol ⇌ 45 CMP + 45 H+ + Prenol-45n teichoic acid in the cytosol. CDP-glycerol polyglycerophosphate glycerophosphotransferase, no gene assigned.
- 45 D-alanine + 45 ATP + Prenol-45n teichoic acid → 45 AMP + 45 H2O + 45 Diphosphate + Prenol-45n teichoic acid-alanine substituted in the cytosol. D-alanine-polyphosphoribitol ligase, no gene assigned.
- Peptidoglycan polymer (n-1 subunits) + Prenol-45n teichoic acid-alanine substituted ⇌ glycerol teichoic acid (n=45), linked, D-ala substituted + Undecaprenyl phosphate in the cytosol. Teichoic acid D-alanine substituted export, no gene assigned.
- UDP-N-acetyl-alpha-D-glucosamine(2-) + Undecaprenyl phosphate → UMP + Undecaprenyl diphospho N-acetyl-glucosamine in the cytosol. UDP-N-acetylglucosamine:undecaprenylphosphate N-acetylglucosamine -1-phosphate transferase (EC 2.7.8.33), encoded by ERR2221177.contigs.RAST.CDS.1168.
- H2O + 30 UDP-N-acetyl-D-galactosamine(2-) + 30 UDPglucose ⇌ minor teichoic acid (acetylgalactosamine glucose phosphate, n=30) + 30 UDP + 30 UMP in the cytosol. Minor teichoic acid synthesis (n=30), no gene assigned.
- UDP-N-acetylmuramoyl-L-alanyl-gamma-D-glutamyl-L-lysyl-D-alanyl-D-alanine + Undecaprenyl phosphate → Undecaprenyl-diphospho-N-acetylmuramoyl-L-alanyl-gamma-D-glutamyl-L-lysyl-D-alanyl-D-alanine + UMP in the cytosol. phospho-N-acetylmuramoyl-pentapeptide-transferase (gamma-glutamate) (EC 2.7.8.13), encoded by ERR2221177.contigs.RAST.CDS.1341.
- Undecaprenyl-diphospho-N-acetylmuramoyl-L-alanyl-gamma-D-glutamyl-L-lysyl-D-alanyl-D-alanine + UDP-N-acetyl-alpha-D-glucosamine(2-) → H+ + Undecaprenyl-diphospho-N-acetylmuramoyl-(N-acetylglucosamine)-L-alanyl-gamma-D-glutamyl-L-lysyl-D-alanyl-D-alanine + UDP in the cytosol. UDP-N-acetylglucosamine-N-acetylmuramyl-(pentapeptide)pyrophosphoryl-undecaprenol N-acetylglucosamine transferase (EC 2.4.1.227), encoded by ERR2221177.contigs.RAST.CDS.1338.
- ATP + Ammonium + Undecaprenyl-diphospho-N-acetylmuramoyl-(N-acetylglucosamine)-L-alanyl-gamma-D-glutamyl-L-lysyl-D-alanyl-D-alanine → ADP + H+ + phosphate + Undecaprenyl-diphospho-N-acetylmuramoyl-(N-acetylglucosamine)-L-alanyl-D-isoglutaminyl-L-lysyl-D-alanyl-D-alanine in the cytosol. glutamine synthetase (uaaGgla) (EC 6.3.1.2), encoded by ERR2221177.contigs.RAST.CDS.1905.
- Undecaprenyl phosphate + UDP-N-acetylmuramoyl-L-alanyl-D-glutamyl-meso-2,6-diaminopimeloyl-D-alanyl-D-alanine → Undecaprenyl-diphospho-N-acetylmuramoyl-L-alanyl-D-glutamyl-meso-2,6-diaminopimeloyl-D-alanyl-D-alanine + UMP in the cytosol. phospho-N-acetylmuramoyl-pentapeptide-transferase (meso-2,6-diaminopimelate) (EC 2.7.8.13), encoded by ERR2221177.contigs.RAST.CDS.1341.
- UDP-N-acetyl-alpha-D-glucosamine(2-) + Undecaprenyl-diphospho-N-acetylmuramoyl-L-alanyl-D-glutamyl-meso-2,6-diaminopimeloyl-D-alanyl-D-alanine → H+ + Undecaprenyl-diphospho-N-acetylmuramoyl-(N-acetylglucosamine)-L-ala-D-glu-meso-2,6-diaminopimeloyl-D-ala-D-ala + UDP in the cytosol. UDP-N-acetylglucosamine-N-acetylmuramyl-(pentapeptide)pyrophosphoryl-undecaprenol N-acetylglucosamine transferase (EC 2.4.1.227), encoded by ERR2221177.contigs.RAST.CDS.1338.
- ATP + Ammonium + Undecaprenyl-diphospho-N-acetylmuramoyl-(N-acetylglucosamine)-L-ala-D-glu-meso-2,6-diaminopimeloyl-D-ala-D-ala → ADP + H+ + phosphate + Undecaprenyl-diphospho-N-acetylmuramoyl-(N-acetylglucosamine)-L-alanyl-D-glutaminyl-meso-2,6-diaminopimeloyl-D-alanyl-D-alanine in the cytosol. glutamine synthetase (uaagmda) (EC 6.3.1.2), encoded by ERR2221177.contigs.RAST.CDS.1905.
- Peptidoglycan polymer (n-1 subunits) + H+ + Undecaprenyl-diphospho-N-acetylmuramoyl-(N-acetylglucosamine)-L-ala-D-glu-meso-2,6-diaminopimeloyl-D-ala-D-ala → Peptidoglycan polymer (n subunits) + CO2 + Undecaprenyl diphosphate in the cytosol. Peptidoglycan subunit synthesis, encoded by ERR2221177.contigs.RAST.CDS.2730.
- H2O + Undecaprenyl diphosphate → H+ + phosphate + Undecaprenyl phosphate in the cytosol. undecaprenyl-diphosphatase (EC 3.6.1.27), encoded by ERR2221177.contigs.RAST.CDS.400.
- Peptidoglycan polymer (n-1 subunits) + Prenol-45n teichoic acid-glucose substituted ⇌ glycerol teichoic acid (n=45), linked, glucose substituted + Undecaprenyl phosphate in the cytosol. Teichoic acid glucose substituted export, no gene assigned.
- Peptidoglycan polymer (n-1 subunits) + Prenol-45n teichoic acid ⇌ glycerol teichoic acid (n=45), linked, unsubstituted + Undecaprenyl phosphate in the cytosol. Teichoic acid unsubstituted export, no gene assigned.
- Prenol-45n teichoic acid + 45 UDPglucose ⇌ 45 H+ + Prenol-45n teichoic acid-glucose substituted + 45 UDP in the cytosol. Polyglycerol-phosphate alpha-glucosyltransferase, no gene assigned.
- Acetyl-CoA + D-Glucosamine 1-phosphate → N-Acetyl-D-glucosamine 1-phosphate + CoA + H+ in the cytosol. glucosamine-1-phosphate N-acetyltransferase (EC 2.3.1.157), encoded by ERR2221177.contigs.RAST.CDS.2828 and ERR2221177.contigs.RAST.CDS.2828.
- ATP + Ammonium + Undecaprenyl-diphospho-N-acetylmuramoyl-(N-acetylglucosamine)-L-alanyl-D-glutamyl-L-lysyl-D-alanyl-D-alanine → ADP + H+ + phosphate + Undecaprenyl-diphospho-N-acetylmuramoyl-(N-acetylglucosamine)-L-alanyl-D-glutaminyl-L-lysyl-D-alanyl-D-alanine in the cytosol. glutamine synthetase (uaaAgld) (EC 6.3.1.2), encoded by ERR2221177.contigs.RAST.CDS.1905.
- Glycerol 3-phosphate + fa6coa,Iso-C16:0 CoA Isohexadecanoyl-CoA ⇌ 1-hexadecanoyl-sn-glycerol 3-phosphate + CoA in the cytosol. Hexadecanoyl(palmitoyl)-glycerol-3-phosphate O-acyltransferase, encoded by ERR2221177.contigs.RAST.CDS.1917 and ERR2221177.contigs.RAST.CDS.972.
- D-Glucosamine 1-phosphate ⇌ D-Glucosamine 6-phosphate in the cytosol. phosphoglucosamine mutase (EC 5.4.2.10), encoded by ERR2221177.contigs.RAST.CDS.274.
- Glycerol 3-phosphate + Stearoyl-CoA (n-C18:0CoA) → 1-octadecanoyl-sn-glycerol 3-phosphate + CoA in the cytosol. Stearoyl-glycerol-3-phosphate O-acyltransferase, encoded by ERR2221177.contigs.RAST.CDS.972 and ERR2221177.contigs.RAST.CDS.1917.
- Glycerol 3-phosphate + Tetradecanoyl-CoA (n-C14:0CoA) ⇌ 1-tetradecanoyl-sn-glycerol 3-phosphate + CoA in the cytosol. Tetradecanoyl-CoA(myristoyl)-glycerol-3-phosphate O-acyltransferase, encoded by ERR2221177.contigs.RAST.CDS.972 and ERR2221177.contigs.RAST.CDS.1917.
- Myristoyllipoteichoic acid (n=24), linked, unsubstituted + 24 UDP-N-acetyl-alpha-D-glucosamine(2-) ⇌ 24 H+ + Myristoyllipoteichoic acid (n=24), linked, N-acetyl-D-glucosamine + 24 UDP in the cytosol. myristoyl-lipoteichoic acid synthesis (n=24), linked, N-acetylglucosamine substituted (EC 2.7.8.-), encoded by ERR2221177.contigs.RAST.CDS.1168.
- Palmitoyllipoteichoic acid (n=24), linked, unsubstituted + 24 UDP-N-acetyl-alpha-D-glucosamine(2-) ⇌ 24 H+ + Palmitoyllipoteichoic acid (n=24), linked, N-acetyl-D-glucosamine + 24 UDP in the cytosol. palmitoyl-lipoteichoic acid synthesis (n=24), linked, N-acetylglucosamine substituted (EC 2.7.8.-), encoded by ERR2221177.contigs.RAST.CDS.1168.
- Stearoyllipoteichoic acid (n=24), linked, unsubstituted + 24 UDP-N-acetyl-alpha-D-glucosamine(2-) ⇌ 24 H+ + Stearoyllipoteichoic acid (n=24), linked, N-acetyl-D-glucosamine + 24 UDP in the cytosol. stearoyl-lipoteichoic acid synthesis (n=24), linked, N-acetylglucosamine substituted (EC 2.7.8.-), encoded by ERR2221177.contigs.RAST.CDS.1168.
- Anteisopentadecanoyllipoteichoic acid (n=24), linked, unsubstituted + 24 UDP-N-acetyl-alpha-D-glucosamine(2-) ⇌ Anteisopentadecanoyllipoteichoic acid (n=24), linked, N-acetyl-D-glucosamine + 24 H+ + 24 UDP in the cytosol. anteisopentadecanoyl-lipoteichoic acid synthesis (n=24), linked, N-acetylglucosamine substituted (EC 2.7.8.-), encoded by ERR2221177.contigs.RAST.CDS.1168.
- Anteisoheptadecanoyllipoteichoic acid (n=24), linked, unsubstituted + 24 UDP-N-acetyl-alpha-D-glucosamine(2-) ⇌ Anteisoheptadecanoyllipoteichoic acid (n=24), linked, N-acetyl-D-glucosamine + 24 H+ + 24 UDP in the cytosol. anteisoheptadecanoyl-lipoteichoic acid synthesis (n=24), linked, N-acetylglucosamine substituted (EC 2.7.8.-), encoded by ERR2221177.contigs.RAST.CDS.1168.
- Isotetradecanoyllipoteichoic acid (n=24), linked, unsubstituted + 24 UDP-N-acetyl-alpha-D-glucosamine(2-) ⇌ 24 H+ + Isotetradecanoyllipoteichoic acid (n=24), linked, N-acetyl-D-glucosamine + 24 UDP in the cytosol. isotetradecanoyl-lipoteichoic acid synthesis (n=24), linked, N-acetylglucosamine substituted (EC 2.7.8.-), encoded by ERR2221177.contigs.RAST.CDS.1168.
- Isopentadecanoyllipoteichoic acid (n=24), linked, unsubstituted + 24 UDP-N-acetyl-alpha-D-glucosamine(2-) ⇌ 24 H+ + Isopentadecanoyllipoteichoic acid (n=24), linked, N-acetyl-D-glucosamine + 24 UDP in the cytosol. isopentadecanoyl-lipoteichoic acid synthesis (n=24), linked, N-acetylglucosamine substituted (EC 2.7.8.-), encoded by ERR2221177.contigs.RAST.CDS.1168.
- Isohexadecanoyllipoteichoic acid (n=24), linked, unsubstituted + 24 UDP-N-acetyl-alpha-D-glucosamine(2-) ⇌ 24 H+ + Isohexadecanoyllipoteichoic acid (n=24), linked, N-acetyl-D-glucosamine + 24 UDP in the cytosol. isohexadecanoyl-lipoteichoic acid synthesis (n=24), linked, N-acetylglucosamine substituted (EC 2.7.8.-), encoded by ERR2221177.contigs.RAST.CDS.1168.
- Isoheptadecanoyllipoteichoic acid (n=24), linked, unsubstituted + 24 UDP-N-acetyl-alpha-D-glucosamine(2-) ⇌ 24 H+ + Isoheptadecanoyllipoteichoic acid (n=24), linked, N-acetyl-D-glucosamine + 24 UDP in the cytosol. isoheptadecanoyl-lipoteichoic acid synthesis (n=24), linked, N-acetylglucosamine substituted (EC 2.7.8.-), encoded by ERR2221177.contigs.RAST.CDS.1168.
- H+ + NADPH + UDP-N-acetyl-3-O-(1-carboxyvinyl)-D-glucosamine → NADP+ + UDP-N-acetylmuramate in the cytosol. UDP-N-acetylenolpyruvoylglucosamine reductase (EC 1.1.1.158), encoded by ERR2221177.contigs.RAST.CDS.379.
- L-alanine + ATP + UDP-N-acetylmuramate → ADP + H+ + phosphate + UDP-N-acetylmuramoyl-L-alanine in the cytosol. UDP-N-acetylmuramoyl-L-alanine synthetase (EC 6.3.2.8), encoded by ERR2221177.contigs.RAST.CDS.1217.
- ATP + D-Glutamate + UDP-N-acetylmuramoyl-L-alanine → ADP + H+ + phosphate + UDP-N-acetylmuramoyl-L-alanyl-D-glutamate in the cytosol. UDP-N-acetylmuramoyl-L-alanyl-D-glutamate synthetase (EC 6.3.2.9), encoded by ERR2221177.contigs.RAST.CDS.1467.
- meso-2,6-Diaminoheptanedioate + ATP + UDP-N-acetylmuramoyl-L-alanyl-D-glutamate → ADP + H+ + phosphate + UDP-N-acetylmuramoyl-L-alanyl-D-gamma-glutamyl-meso-2,6-diaminopimelate in the cytosol. UDP-N-acetylmuramoyl-L-alanyl-D-glutamyl-meso-2,6-diaminopimelate synthetase (EC 6.3.2.13), encoded by ERR2221177.contigs.RAST.CDS.1343.
- D-Alanyl-D-alanine + ATP + UDP-N-acetylmuramoyl-L-alanyl-D-gamma-glutamyl-meso-2,6-diaminopimelate → ADP + H+ + phosphate + UDP-N-acetylmuramoyl-L-alanyl-D-glutamyl-meso-2,6-diaminopimeloyl-D-alanyl-D-alanine in the cytosol. UDP-N-acetylmuramoyl-L-alanyl-D-glutamyl-meso-2,6-diaminopimeloyl-D-alanyl-D-alanine synthetase (EC 6.3.2.15), no gene assigned.
- Farnesyl diphosphate + 8 Isopentenyl diphosphate → 8 Diphosphate + Undecaprenyl diphosphate in the cytosol. Undecaprenyl diphosphate synthase (EC 2.5.1.31), encoded by ERR2221177.contigs.RAST.CDS.1487.
- 2-Octaprenyl-6-methoxy-1,4-benzoquinone + S-Adenosyl-L-methionine → 2-Octaprenyl-3-methyl-6-methoxy-1,4-benzoquinone + S-Adenosyl-L-homocysteine + H+ in the cytosol. URFGTT (EC 2.1.1.-), encoded by ERR2221177.contigs.RAST.CDS.420.

Genes: ERR2221177.contigs.RAST.CDS.1168, ERR2221177.contigs.RAST.CDS.2828, ERR2221177.contigs.RAST.CDS.1905, ERR2221177.contigs.RAST.CDS.1917, ERR2221177.contigs.RAST.CDS.972, ERR2221177.contigs.RAST.CDS.1341, ERR2221177.contigs.RAST.CDS.2730, ERR2221177.contigs.RAST.CDS.274, ERR2221177.contigs.RAST.CDS.1343, ERR2221177.contigs.RAST.CDS.1338, ERR2221177.contigs.RAST.CDS.1467, ERR2221177.contigs.RAST.CDS.1217, ERR2221177.contigs.RAST.CDS.379, ERR2221177.contigs.RAST.CDS.400, ERR2221177.contigs.RAST.CDS.1487, ERR2221177.contigs.RAST.CDS.420